D-Glutamine and D-glutamate metabolism in an organism or community that the file does not name
Subsystem of unknown_taxon_SEED_model (freiburgermsu/CommScores), a genome-scale metabolic model of an organism or community that the file does not name. It holds 3 reactions and 6 genes.
The model file names no subsystems; reactions are grouped by the subsystem or pathway that their identifiers have in BiGG, VMH, KEGG or MetaCyc, so a group may be only a fragment of its pathway.

1. UDP-N-acetylmuramate:L-alanine ligase (ADP-forming), EC 6.3.2.8
   ATP + L-Alanine + UDP-MurNAc => ADP + Phosphate + H+ + UDP-N-acetylmuramoyl-L-alanine  (cytosol)
   Genes: PAr_S19_assembly.RAST.CDS.4515 or PAr_S19_assembly.RAST.CDS.4515_mRNA

2. UDP-N-acetylmuramoyl-L-alanine:D-glutamate ligase(ADP-forming), EC 6.3.2.9
   ATP + D-Glutamate + UDP-N-acetylmuramoyl-L-alanine => ADP + Phosphate + H+ + UDP-N-acetylmuramoyl-L-alanyl-D-glutamate  (cytosol)
   Genes: PAr_S19_assembly.RAST.CDS.4512 or PAr_S19_assembly.RAST.CDS.4512_mRNA

3. glutamate racemase, EC 5.1.1.3
   L-Glutamate <=> D-Glutamate  (cytosol)
   Genes: PAr_S19_assembly.RAST.CDS.6061 or PAr_S19_assembly.RAST.CDS.6061_mRNA